Biosynthesis of nucleotide sugars - Kineococcus sp. DHX-1
KEGG pathway kih01250
Organism: Kineococcus sp. DHX-1
Projected from a reference pathway through KEGG orthologs, so not all of it need apply to this organism.
Only part of this genome's gene assignments is listed here.
Class: Pathway map

UDP-GlcNAc biosynthesis, prokaryotes, Fru-6P => UDP-GlcNAc (module M00909, complete in this genome):
1. D-Fructose 6-phosphate => D-Glucosamine 6-phosphate. Reaction R00768.
2. D-Glucosamine 6-phosphate => alpha-D-Glucosamine 1-phosphate. Reaction R02060.
3. alpha-D-Glucosamine 1-phosphate => N-Acetyl-alpha-D-glucosamine 1-phosphate. Acetyl-CoA + alpha-D-Glucosamine 1-phosphate <=> CoA + N-Acetyl-alpha-D-glucosamine 1-phosphate (R05332, EC 2.3.1.157). Catalysed by bifunctional UDP-N-acetylglucosamine pyrophosphorylase / glucosamine-1-phosphate N-acetyltransferase: glmU (ACFEMC_14535).
4. N-Acetyl-alpha-D-glucosamine 1-phosphate => UDP-N-acetyl-alpha-D-glucosamine. UTP + N-Acetyl-alpha-D-glucosamine 1-phosphate <=> Diphosphate + UDP-N-acetyl-alpha-D-glucosamine (R00416, EC 2.7.7.23). Catalysed by bifunctional UDP-N-acetylglucosamine pyrophosphorylase / glucosamine-1-phosphate N-acetyltransferase: glmU.

UDP-Glc biosynthesis, Glc => UDP-Glc (module M00549, partly present):
1. alpha-D-Glucose => alpha-D-Glucose 6-phosphate. Polyphosphate + alpha-D-Glucose <=> Polyphosphate + alpha-D-Glucose 6-phosphate (R02189, EC 2.7.1.63). Catalysed by polyphosphate glucokinase: ppgK (ACFEMC_07210).
2. alpha-D-Glucose 6-phosphate => D-Glucose 1-phosphate. D-Glucose 1-phosphate <=> alpha-D-Glucose 6-phosphate (R00959, EC 5.4.2.2). Catalysed by phosphoglucomutase: pgm (ACFEMC_21160).
3. D-Glucose 1-phosphate => UDP-glucose. Reaction R00289.

Further reactions:
- UDP-glucose <=> UDP-alpha-D-galactose (R00291, EC 5.1.3.2). Catalysed by UDP-glucose 4-epimerase: galE (ACFEMC_16625).

Modules complete in this genome:
- UDP-GlcNAc biosynthesis, prokaryotes, Fru-6P => UDP-GlcNAc (M00909)
- UDP-MurNAc biosynthesis, Fru-6P => UDP-MurNAc (M00995)
- UDP-Galf biosynthesis, UDP-Glc => UDP-Galf (M01004)
